Lactobacillus rhamnosus strain Lr073 (Tjmoutinho/Lactobacillus): Fructose and mannose metabolism
Organism: Lacticaseibacillus rhamnosus
9 reactions and 18 genes.
The model file names no subsystems; reactions are grouped by the subsystem or pathway that their identifiers have in BiGG, VMH, KEGG or MetaCyc, so a group may be only a fragment of its pathway.

- NADPH + H+ + L-Sorbose 1P <-> NADP + Sorbitol 6-phosphate in the cytosol. rxn02313 (EC 1.1.1.-), encoded by 47715__SBML_DOT[SBML_DOT__peg_._1379.
- ATP + L-Fucose <-> ADP + H+ + L-Fucose 1-phosphate in the cytosol. ATP:6-deoxy-L-galactose 1-phosphotransferase (EC 2.7.1.52), encoded by 47715__SBML_DOT[SBML_DOT__peg_._2910 or 47715__SBML_DOT[SBML_DOT__peg_._586.
- ATP + D-Fructose <-> ADP + H+ + D-fructose-1-phosphate in the cytosol. ATP:D-fructose 1-phosphotransferase (EC 2.7.1.3), encoded by 47715__SBML_DOT[SBML_DOT__peg_._2976.
- ATP + D-fructose-1-phosphate <-> ADP + H+ + D-fructose-1,6-bisphosphate in the cytosol. ATP:D-fructose-1-phosphate 6-phosphotransferase (EC 2.7.1.56), encoded by ((47715__SBML_DOT[SBML_DOT__peg_._2910 or 47715__SBML_DOT[SBML_DOT__peg_._586) and (47715__SBML_DOT[SBML_DOT__peg_._314 or 47715__SBML_DOT[SBML_DOT__peg_._3341)) or 47715__SBML_DOT[SBML_DOT__peg_._2135.
- D-fructose-1-phosphate <-> Glycerone-phosphate + D-Glyceraldehyde in the cytosol. D-Fructose 1-phosphate D-glyceraldehyde-3-phosphate-lyase (EC 4.1.2.13), encoded by 47715__SBML_DOT[SBML_DOT__peg_._1371 or 47715__SBML_DOT[SBML_DOT__peg_._2759 or 47715__SBML_DOT[SBML_DOT__peg_._36 or 47715__SBML_DOT[SBML_DOT__peg_._504.
- L-Rhamnulose 1-phosphate <-> Glycerone-phosphate + L-Lactaldehyde in the cytosol. L-Rhamnulose-1-phosphate lactaldehyde-lyase (EC 4.1.2.19), encoded by (47715__SBML_DOT[SBML_DOT__peg_._1300 or 47715__SBML_DOT[SBML_DOT__peg_._3429) or 47715__SBML_DOT[SBML_DOT__peg_._21.
- L-Rhamnose <-> L-Rhamnulose in the cytosol. L-Rhamnose ketol-isomerase (EC 5.3.1.14), encoded by 47715__SBML_DOT[SBML_DOT__peg_._3430 or 47715__SBML_DOT[SBML_DOT__peg_._3430.
- ATP + L-Rhamnulose <-> ADP + H+ + L-Rhamnulose 1-phosphate in the cytosol. ATP:L-rhamnulose 1-phosphotransferase (EC 2.7.1.5), encoded by 47715__SBML_DOT[SBML_DOT__peg_._3432 or 47715__SBML_DOT[SBML_DOT__peg_._1056.
- D-mannose-6-phosphate <-> D-Mannose1-phosphate in the cytosol. D-Mannose 6-phosphate 1,6-phosphomutase (EC 5.4.2.8), encoded by 47715__SBML_DOT[SBML_DOT__peg_._1240.

Genes: 47715__SBML_DOT[SBML_DOT__peg_._2910, 47715__SBML_DOT[SBML_DOT__peg_._586, 47715__SBML_DOT[SBML_DOT__peg_._314, 47715__SBML_DOT[SBML_DOT__peg_._3341, 47715__SBML_DOT[SBML_DOT__peg_._2135, 47715__SBML_DOT[SBML_DOT__peg_._3432, 47715__SBML_DOT[SBML_DOT__peg_._1056, 47715__SBML_DOT[SBML_DOT__peg_._1379, 47715__SBML_DOT[SBML_DOT__peg_._2976, 47715__SBML_DOT[SBML_DOT__peg_._1371, 47715__SBML_DOT[SBML_DOT__peg_._2759, 47715__SBML_DOT[SBML_DOT__peg_._36, 47715__SBML_DOT[SBML_DOT__peg_._504, 47715__SBML_DOT[SBML_DOT__peg_._3430, 47715__SBML_DOT[SBML_DOT__peg_._1300, 47715__SBML_DOT[SBML_DOT__peg_._3429, 47715__SBML_DOT[SBML_DOT__peg_._21, 47715__SBML_DOT[SBML_DOT__peg_._1240